One subsystem of Listeria_monocytogenes_FSL_R2_561 (opencobra/cobratoolbox), a genome-scale metabolic model of Listeria monocytogenes: 143 reactions and 9 genes.

reaction | equation | compartment | EC | gene rule | PMID
2-methylpropionyl-ACPmalonyl-[acyl-carrier-protein] C-acyltransferase (decarboxylating) | 2-methylpropionyl-ACP,isobutyryl-ACP + H+ + Malonyl-[acyl-carrier protein] => 4-methyl-3-oxo-pentanoyl-ACP + acyl carrier protein + CO2 | cytosol | - | 393126.8.peg.2291 and 393126.8.peg.2290 | -
4-methyl-3-oxo-pentanoyl-ACPNADP+ oxidoreductase | 4-methyl-3-oxo-pentanoyl-ACP + H+ + NADPH <=> 4-methyl-3-hydroxy-pentanoyl-ACP + NADP+ | cytosol | - | 393126.8.peg.350 or 393126.8.peg.1470 or 393126.8.peg.1893 | -
4-methyl-3-hydroxy-pentanoyl-ACP hydro-lyase | 4-methyl-3-hydroxy-pentanoyl-ACP => 4-methyl-trans-pent-2-enoyl-ACP + H2O | cytosol | - | 393126.8.peg.2614 | -
4mtpent2eACP[c][e]:nad[c]P+ oxidoreductase (A-specific) | 4-methyl-trans-pent-2-enoyl-ACP + H+ + NADPH => 4-methyl-pentanoyl-ACP + NADP+ | cytosol | - | 393126.8.peg.1771 | -
4-methyl-pentanoyl-ACPmalonyl-[acyl-carrier-protein] C-acyltransferase (decarboxylating) | 4-methyl-pentanoyl-ACP + H+ + Malonyl-[acyl-carrier protein] => 6-methyl-3-oxo-heptanoyl-ACP + acyl carrier protein + CO2 | cytosol | - | 393126.8.peg.2291 and 393126.8.peg.2290 | -
6-methyl-3-oxo-heptanoyl-ACPNADP+ oxidoreductase | 6-methyl-3-oxo-heptanoyl-ACP + H+ + NADPH <=> 6-methyl-3-hydroxy-heptanoyl-ACP + NADP+ | cytosol | - | 393126.8.peg.350 or 393126.8.peg.1470 or 393126.8.peg.1893 | -
6-methyl-3-hydroxy-heptanoyl-ACP hydro-lyase | 6-methyl-3-hydroxy-heptanoyl-ACP => 6-methyl-trans-hept-2-enoyl-ACP + H2O | cytosol | - | 393126.8.peg.2614 | -
6mthept2eACP[c][e]:nad[c]P+ oxidoreductase (A-specific) | 6-methyl-trans-hept-2-enoyl-ACP + H+ + NADPH => 6-methyl-heptanoyl-ACP + NADP+ | cytosol | - | 393126.8.peg.1771 | -
6-methyl-heptanoyl-ACPmalonyl-[acyl-carrier-protein] C-acyltransferase (decarboxylating) | 6-methyl-heptanoyl-ACP + H+ + Malonyl-[acyl-carrier protein] => 8-methyl-3-oxo-nonanoyl-ACP + acyl carrier protein + CO2 | cytosol | - | 393126.8.peg.2291 and 393126.8.peg.2290 | -
8-methyl-3-oxo-nonanoyl-ACPNADP+ oxidoreductase | 8-methyl-3-oxo-nonanoyl-ACP + H+ + NADPH <=> 8-methyl-3-hydroxy-nonanoyl-ACP + NADP+ | cytosol | - | 393126.8.peg.350 or 393126.8.peg.1470 or 393126.8.peg.1893 | -
8-methyl-3-hydroxy-nonanoyl-ACP hydro-lyase | 8-methyl-3-hydroxy-nonanoyl-ACP => 8-methyl-trans-non-2-enoyl-ACP + H2O | cytosol | - | 393126.8.peg.2614 | -
8mtnon2eACP[c][e]:nad[c]P+ oxidoreductase (A-specific) | 8-methyl-trans-non-2-enoyl-ACP + H+ + NADPH => 8-methyl-nonanoyl-ACP + NADP+ | cytosol | - | 393126.8.peg.1771 | -
8-methyl-nonanoyl-ACPmalonyl-[acyl-carrier-protein] C-acyltransferase (decarboxylating) | 8-methyl-nonanoyl-ACP + H+ + Malonyl-[acyl-carrier protein] => 10-methyl-3-oxo-undecanoyl-ACP + acyl carrier protein + CO2 | cytosol | - | 393126.8.peg.2291 and 393126.8.peg.2290 | -
10-methyl-3-oxo-undecanoyl-ACPNADP+ oxidoreductase | 10-methyl-3-oxo-undecanoyl-ACP + H+ + NADPH <=> 10-methyl-3-hydroxy-undecanoyl-ACP + NADP+ | cytosol | - | 393126.8.peg.350 or 393126.8.peg.1470 or 393126.8.peg.1893 | -
10-methyl-3-hydroxy-undecanoyl-ACP hydro-lyase | 10-methyl-3-hydroxy-undecanoyl-ACP => 10-methyl-trans-undec-2-enoyl-ACP + H2O | cytosol | - | 393126.8.peg.2614 | -
10mtundec2eACP[c][e]:nad[c]P+ oxidoreductase (A-specific) | 10-methyl-trans-undec-2-enoyl-ACP + H+ + NADPH => 10-methyl-undecanoyl-ACP + NADP+ | cytosol | - | 393126.8.peg.1771 | -
10-methyl-undecanoyl-ACPmalonyl-[acyl-carrier-protein] C-acyltransferase (decarboxylating) | 10-methyl-undecanoyl-ACP + H+ + Malonyl-[acyl-carrier protein] => 12-methyl-3-oxo-tridecanoyl-ACP + acyl carrier protein + CO2 | cytosol | - | 393126.8.peg.2291 and 393126.8.peg.2290 | -
12-methyl-3-oxo-tridecanoyl-ACPNADP+ oxidoreductase | 12-methyl-3-oxo-tridecanoyl-ACP + H+ + NADPH <=> 12-methyl-3-hydroxy-tridecanoyl-ACP + NADP+ | cytosol | - | 393126.8.peg.350 or 393126.8.peg.1470 or 393126.8.peg.1893 | -
12-methyl-3-hydroxy-tridecanoyl-ACP hydro-lyase | 12-methyl-3-hydroxy-tridecanoyl-ACP => 12-methyl-trans-tridec-2-enoyl-ACP + H2O | cytosol | - | 393126.8.peg.2614 | -
12mttritec2eACP[c][e]:nad[c]P+ oxidoreductase (A-specific) | 12-methyl-trans-tridec-2-enoyl-ACP + H+ + NADPH => 12-methyl-tridecanoyl-ACP + NADP+ | cytosol | - | 393126.8.peg.1771 | -
12-methyl-tridecanoyl-ACPmalonyl-[acyl-carrier-protein] C-acyltransferase (decarboxylating) | 12-methyl-tridecanoyl-ACP + H+ + Malonyl-[acyl-carrier protein] => 14-methyl-3-oxo-pentadecanoyl-ACP + acyl carrier protein + CO2 | cytosol | - | 393126.8.peg.2291 and 393126.8.peg.2290 | -
14-methyl-3-oxo-pentadecanoyl-ACPNADP+ oxidoreductase | 14-methyl-3-oxo-pentadecanoyl-ACP + H+ + NADPH <=> 14-methyl-3-hydroxy-pentadecanoyl-ACP + NADP+ | cytosol | - | 393126.8.peg.350 or 393126.8.peg.1470 or 393126.8.peg.1893 | -
14-methyl-3-hydroxy-pentadecanoyl-ACP hydro-lyase | 14-methyl-3-hydroxy-pentadecanoyl-ACP => 14-methyl-trans-pentadec-2-enoyl-ACP + H2O | cytosol | - | 393126.8.peg.2614 | -
14mtpentdec2eACP[c][e]:nad[c]P+ oxidoreductase (A-specific) | 14-methyl-trans-pentadec-2-enoyl-ACP + H+ + NADPH => 14-methyl-pentadecanoyl-ACP + NADP+ | cytosol | - | 393126.8.peg.1771 | -
14-methyl-trans-pentadec-2-enoyl-ACPNAD+ oxidoreductase (A-specific) | 14-methyl-trans-pentadec-2-enoyl-ACP + H+ + NADH => 14-methyl-pentadecanoyl-ACP + NAD+ | cytosol | - | 393126.8.peg.997 | -
acyl-[acyl-carrier-protein] synthetase  (n-C12:0) | acyl carrier protein + ATP + laurate => AMP + Dodecanoyl-ACP (n-C12:0ACP) + Diphosphate | cytosol | 6.2.1. | - | -
3-oxoacyl-[acyl-carrier-protein] synthase (n-C14:0) | Dodecanoyl-ACP (n-C12:0ACP) + H+ + Malonyl-[acyl-carrier protein] => 3-Oxotetradecanoyl-[acyl-carrier protein] + acyl carrier protein + CO2 | cytosol | 2.3.1.86 | 393126.8.peg.2291 and 393126.8.peg.2290 | -
3-oxoacyl-[acyl-carrier-protein] reductase (n-C14:0) | 3-Oxotetradecanoyl-[acyl-carrier protein] + H+ + NADPH <=> (R)-3-Hydroxytetradecanoyl-[acyl-carrier protein] + NADP+ | cytosol | 1.1.1.100, 2.3.1.-, 2.3.1.85 | 393126.8.peg.350 or 393126.8.peg.1470 or 393126.8.peg.1893 | -
3-hydroxyacyl-[acyl-carrier-protein] dehydratase (n-C14:0) | (R)-3-Hydroxytetradecanoyl-[acyl-carrier protein] => H2O + trans-Tetradec-2-enoyl-[acyl-carrier protein] | cytosol | 2.3.1.-, 2.3.1.85, 2.3.1.86 | 393126.8.peg.2614 | -
enoyl-[acyl-carrier-protein] reductase (NADH) (n-C14:0) | H+ + NADH + trans-Tetradec-2-enoyl-[acyl-carrier protein] => Myristoyl-ACP (n-C14:0ACP) + NAD+ | cytosol | 2.3.1.- | 393126.8.peg.997 | -
3-oxoacyl-[acyl-carrier-protein] synthase (n-C16:0) | H+ + Malonyl-[acyl-carrier protein] + Myristoyl-ACP (n-C14:0ACP) => 3-Oxohexadecanoyl-[acyl-carrier protein] + acyl carrier protein + CO2 | cytosol | 2.3.1.86 | 393126.8.peg.2291 and 393126.8.peg.2290 | -
3-oxoacyl-[acyl-carrier-protein] reductase (n-C16:0) | 3-Oxohexadecanoyl-[acyl-carrier protein] + H+ + NADPH <=> R-3-hydroxypalmitoyl-[acyl-carrier protein] + NADP+ | cytosol | 1.1.1.100, 2.3.1.-, 2.3.1.85 | 393126.8.peg.350 or 393126.8.peg.1470 or 393126.8.peg.1893 | -
3-hydroxyacyl-[acyl-carrier-protein] dehydratase (n-C16:0) | R-3-hydroxypalmitoyl-[acyl-carrier protein] => H2O + trans-Hexadec-2-enoyl-[acyl-carrier protein] | cytosol | 2.3.1.-, 2.3.1.85, 2.3.1.86 | 393126.8.peg.2614 | -
enoyl-[acyl-carrier-protein] reductase (NADH) (n-C16:0) | H+ + NADH + trans-Hexadec-2-enoyl-[acyl-carrier protein] => NAD+ + Palmitoyl-ACP (n-C16:0ACP) | cytosol | 1.3.1.9 | 393126.8.peg.997 | -
3-oxoacyl-[acyl-carrier-protein] synthase (n-C18:0) | H+ + Malonyl-[acyl-carrier protein] + Palmitoyl-ACP (n-C16:0ACP) => 3-Oxooctadecanoyl-[acyl-carrier protein] + acyl carrier protein + CO2 | cytosol | 2.3.1.41 | 393126.8.peg.2291 and 393126.8.peg.2290 | -
3-oxoacyl-[acyl-carrier-protein] reductase (n-C18:0) | 3-Oxooctadecanoyl-[acyl-carrier protein] + H+ + NADPH <=> (R)-3-Hydroxyoctadecanoyl-[acyl-carrier protein] + NADP+ | cytosol | 1.1.1.100 | 393126.8.peg.350 or 393126.8.peg.1470 or 393126.8.peg.1893 | -
3-hydroxyacyl-[acyl-carrier-protein] dehydratase (n-C18:0) | (R)-3-Hydroxyoctadecanoyl-[acyl-carrier protein] => H2O + trans-octadec-2-enoyl-[acyl-carrier protein] | cytosol | 2.3.1.-, 4.2.1.-, 4.2.1.61 | 393126.8.peg.2614 | -
enoyl-[acyl-carrier-protein] reductase (NADH) (n-C18:0) | H+ + NADH + trans-octadec-2-enoyl-[acyl-carrier protein] => NAD+ + Octadecanoyl-ACP (n-C18:0ACP) | cytosol | 1.3.1.9 | 393126.8.peg.997 | -
enoyl-[acyl-carrier-protein] reductase (NADPH) (n-C18:0) | H+ + NADPH + trans-octadec-2-enoyl-[acyl-carrier protein] => NADP+ + Octadecanoyl-ACP (n-C18:0ACP) | cytosol | 1.3.1.10 | 393126.8.peg.1771 | -
enoyl-[acyl-carrier-protein] reductase (NADPH) (n-C16:0) | H+ + NADPH + trans-Hexadec-2-enoyl-[acyl-carrier protein] => NADP+ + Palmitoyl-ACP (n-C16:0ACP) | cytosol | 1.3.1.10 | 393126.8.peg.1771 | -
3-hydroxy-palmetoyl-ACP synthesis | 2 H+ + Malonyl-[acyl-carrier protein] + Myristoyl-ACP (n-C14:0ACP) + NADPH => R-3-hydroxypalmitoyl-[acyl-carrier protein] + acyl carrier protein + CO2 + NADP+ | cytosol | - | - | -
enoyl-[acyl-carrier-protein] reductase (NADPH) (n-C14:0) | H+ + NADPH + trans-Tetradec-2-enoyl-[acyl-carrier protein] => Myristoyl-ACP (n-C14:0ACP) + NADP+ | cytosol | 2.3.1.86 | 393126.8.peg.1771 | -
12-methyl-trans-tridec-2-enoyl-ACPNAD+ oxidoreductase (A-specific) | 12-methyl-trans-tridec-2-enoyl-ACP + H+ + NADH => 12-methyl-tridecanoyl-ACP + NAD+ | cytosol | - | 393126.8.peg.997 | -
10-methyl-trans-undec-2-enoyl-ACPNAD+ oxidoreductase (A-specific) | 10-methyl-trans-undec-2-enoyl-ACP + H+ + NADH => 10-methyl-undecanoyl-ACP + NAD+ | cytosol | - | 393126.8.peg.997 | -
8-methyl-trans-non-2-enoyl-ACPNAD+ oxidoreductase (A-specific) | 8-methyl-trans-non-2-enoyl-ACP + H+ + NADH => 8-methyl-nonanoyl-ACP + NAD+ | cytosol | - | 393126.8.peg.997 | -
6-methyl-trans-hept-2-enoyl-ACPNAD+ oxidoreductase (A-specific) | 6-methyl-trans-hept-2-enoyl-ACP + H+ + NADH => 6-methyl-heptanoyl-ACP + NAD+ | cytosol | - | 393126.8.peg.997 | -
4-methyl-trans-pent-2-enoyl-ACPNAD+ oxidoreductase (A-specific) | 4-methyl-trans-pent-2-enoyl-ACP + H+ + NADH => 4-methyl-pentanoyl-ACP + NAD+ | cytosol | - | 393126.8.peg.997 | -
3-methylbutanoyl-ACPmalonyl-[acyl-carrier-protein] C-acyltransferase (decarboxylating) | 3-methylbutanoyl-ACP,isovaleryl-ACP + H+ + Malonyl-[acyl-carrier protein] => 5-methyl-3-oxo-hexanoyl-ACP + acyl carrier protein + CO2 | cytosol | - | 393126.8.peg.2291 and 393126.8.peg.2290 | -
5-methyl-3-oxo-hexanoyl-ACPNADP+ oxidoreductase | 5-methyl-3-oxo-hexanoyl-ACP + H+ + NADPH <=> 5-methyl-3-hydroxy-hexanoyl-ACP + NADP+ | cytosol | - | 393126.8.peg.350 or 393126.8.peg.1470 or 393126.8.peg.1893 | -
5-methyl-3-hydroxy-hexanoyl-ACP hydro-lyase | 5-methyl-3-hydroxy-hexanoyl-ACP => 5-methyl-trans-hex-2-enoyl-ACP + H2O | cytosol | - | 393126.8.peg.2614 | -
5mthex2eACP[c][e]:nad[c]P+ oxidoreductase (A-specific) | 5-methyl-trans-hex-2-enoyl-ACP + H+ + NADPH => 5-methyl-hexanoyl-ACP + NADP+ | cytosol | - | 393126.8.peg.1771 | -
5-methyl-hexanoyl-ACPmalonyl-[acyl-carrier-protein] C-acyltransferase (decarboxylating) | 5-methyl-hexanoyl-ACP + H+ + Malonyl-[acyl-carrier protein] => 7-methyl-3-oxo-octanoyl-ACP + acyl carrier protein + CO2 | cytosol | - | 393126.8.peg.2291 and 393126.8.peg.2290 | -
7-methyl-3-oxo-octanoyl-ACPNADP+ oxidoreductase | 7-methyl-3-oxo-octanoyl-ACP + H+ + NADPH <=> 7-methyl-3-hydroxy-octanoyl-ACP + NADP+ | cytosol | - | 393126.8.peg.350 or 393126.8.peg.1470 or 393126.8.peg.1893 | -
7-methyl-3-hydroxy-octanoyl-ACP hydro-lyase | 7-methyl-3-hydroxy-octanoyl-ACP => 7-methyl-trans-oct-2-enoyl-ACP + H2O | cytosol | - | 393126.8.peg.2614 | -
7mtoct2eACP[c][e]:nad[c]P+ oxidoreductase (A-specific) | 7-methyl-trans-oct-2-enoyl-ACP + H+ + NADPH => 7-methyl-octanoyl-ACP + NADP+ | cytosol | - | 393126.8.peg.1771 | -
7-methyl-octanoyl-ACPmalonyl-[acyl-carrier-protein] C-acyltransferase (decarboxylating) | 7-methyl-octanoyl-ACP + H+ + Malonyl-[acyl-carrier protein] => 9-methyl-3-oxo-decanoyl-ACP + acyl carrier protein + CO2 | cytosol | - | 393126.8.peg.2291 and 393126.8.peg.2290 | -
9-methyl-3-oxo-decanoyl-ACPNADP+ oxidoreductase | 9-methyl-3-oxo-decanoyl-ACP + H+ + NADPH <=> 9-methyl-3-hydroxy-decanoyl-ACP + NADP+ | cytosol | - | 393126.8.peg.350 or 393126.8.peg.1470 or 393126.8.peg.1893 | -
9-methyl-3-hydroxy-decanoyl-ACP hydro-lyase | 9-methyl-3-hydroxy-decanoyl-ACP => 9-methyl-trans-dec-2-enoyl-ACP + H2O | cytosol | - | 393126.8.peg.2614 | -
9mtdec2eACP[c][e]:nad[c]P+ oxidoreductase (A-specific | 9-methyl-trans-dec-2-enoyl-ACP + H+ + NADPH => 9-methyl-decanoyl-ACP + NADP+ | cytosol | - | 393126.8.peg.1771 | -
9-methyl-decanoyl-ACPmalonyl-[acyl-carrier-protein] C-acyltransferase (decarboxylating) | 9-methyl-decanoyl-ACP + H+ + Malonyl-[acyl-carrier protein] => 11-methyl-3-oxo-dodecanoyl-ACP + acyl carrier protein + CO2 | cytosol | - | 393126.8.peg.2291 and 393126.8.peg.2290 | -
11-methyl-3-oxo-dodecanoyl-ACPNADP+ oxidoreductase | 11-methyl-3-oxo-dodecanoyl-ACP + H+ + NADPH <=> 11-methyl-3-hydroxy-dodecanoyl-ACP + NADP+ | cytosol | - | 393126.8.peg.350 or 393126.8.peg.1470 or 393126.8.peg.1893 | -
11-methyl-3-hydroxy-dodecanoyl-ACP hydro-lyase | 11-methyl-3-hydroxy-dodecanoyl-ACP => 11-methyl-trans-dodec-2-enoyl-ACP + H2O | cytosol | - | 393126.8.peg.2614 | -
11mtddec2eACP[c][e]:nad[c]P+ oxidoreductase (A-specific) | 11-methyl-trans-dodec-2-enoyl-ACP + H+ + NADPH => 11-methyl-dodecanoyl-ACP + NADP+ | cytosol | - | 393126.8.peg.1771 | -
11-methyl-dodecanoyl-ACPmalonyl-[acyl-carrier-protein] C-acyltransferase (decarboxylating) | 11-methyl-dodecanoyl-ACP + H+ + Malonyl-[acyl-carrier protein] => 13-methyl-3-oxo-tetra-decanoyl-ACP + acyl carrier protein + CO2 | cytosol | - | 393126.8.peg.2291 and 393126.8.peg.2290 | -
13-methyl-3-oxo-tetra-decanoyl-ACPNADP+ oxidoreductase | 13-methyl-3-oxo-tetra-decanoyl-ACP + H+ + NADPH <=> 13-methyl-3-hydroxy-tetra-decanoyl-ACP + NADP+ | cytosol | - | 393126.8.peg.350 or 393126.8.peg.1470 or 393126.8.peg.1893 | -
13-methyl-3-hydroxy-tetra-decanoyl-ACP hydro-lyase | 13-methyl-3-hydroxy-tetra-decanoyl-ACP => 13-methyl-trans-tetra-dec-2-enoyl-ACP + H2O | cytosol | - | 393126.8.peg.2614 | -
13mtmrs2eACP[c][e]:nad[c]P+ oxidoreductase (A-specific) | 13-methyl-trans-tetra-dec-2-enoyl-ACP + H+ + NADPH => 13-methyl-tetra-decanoyl-ACP + NADP+ | cytosol | - | 393126.8.peg.1771 | -
13-methyl-tetra-decanoyl-ACPmalonyl-[acyl-carrier-protein] C-acyltransferase (decarboxylating) | 13-methyl-tetra-decanoyl-ACP + H+ + Malonyl-[acyl-carrier protein] => 15-methyl-3-oxo-hexa-decanoyl-ACP + acyl carrier protein + CO2 | cytosol | - | 393126.8.peg.2291 and 393126.8.peg.2290 | -
15-methyl-3-oxo-hexa-decanoyl-ACPNADP+ oxidoreductase | 15-methyl-3-oxo-hexa-decanoyl-ACP + H+ + NADPH <=> 15-methyl-3-hydroxy-hexa-decanoyl-ACP + NADP+ | cytosol | - | 393126.8.peg.350 or 393126.8.peg.1470 or 393126.8.peg.1893 | -
15-methyl-3-hydroxy-hexa-decanoyl-ACP hydro-lyase | 15-methyl-3-hydroxy-hexa-decanoyl-ACP => 15-methyl-trans-hexa-dec-2-enoyl-ACP + H2O | cytosol | - | 393126.8.peg.2614 | -
15mtpalm2eACP[c][e]:nad[c]P+ oxidoreductase (A-specific) | 15-methyl-trans-hexa-dec-2-enoyl-ACP + H+ + NADPH => 15-methyl-hexa-decanoyl-ACP + NADP+ | cytosol | - | 393126.8.peg.1771 | -
15-methyl-trans-hexa-dec-2-enoyl-ACPNAD+ oxidoreductase (A-specific) | 15-methyl-trans-hexa-dec-2-enoyl-ACP + H+ + NADH => 15-methyl-hexa-decanoyl-ACP + NAD+ | cytosol | - | 393126.8.peg.997 | -
13-methyl-trans-tetra-dec-2-enoyl-ACPNAD+ oxidoreductase (A-specific) | 13-methyl-trans-tetra-dec-2-enoyl-ACP + H+ + NADH => 13-methyl-tetra-decanoyl-ACP + NAD+ | cytosol | - | 393126.8.peg.997 | -
11-methyl-trans-dodec-2-enoyl-ACPNAD+ oxidoreductase (A-specific) | 11-methyl-trans-dodec-2-enoyl-ACP + H+ + NADH => 11-methyl-dodecanoyl-ACP + NAD+ | cytosol | - | 393126.8.peg.997 | -
9-methyl-trans-dec-2-enoyl-ACPNAD+ oxidoreductase (A-specific) | 9-methyl-trans-dec-2-enoyl-ACP + H+ + NADH => 9-methyl-decanoyl-ACP + NAD+ | cytosol | - | 393126.8.peg.997 | -
7-methyl-trans-oct-2-enoyl-ACPNAD+ oxidoreductase (A-specific) | 7-methyl-trans-oct-2-enoyl-ACP + H+ + NADH => 7-methyl-octanoyl-ACP + NAD+ | cytosol | - | 393126.8.peg.997 | -
5-methyl-trans-hex-2-enoyl-ACPNAD+ oxidoreductase (A-specific) | 5-methyl-trans-hex-2-enoyl-ACP + H+ + NADH => 5-methyl-hexanoyl-ACP + NAD+ | cytosol | - | 393126.8.peg.997 | -
4-methyl-3-oxo-hexanoyl-ACPmalonyl-[acyl-carrier-protein] C-acyltransferase (decarboxylating) | 2-methylbutanoyl-ACP,2-methylbutyryl-ACP + H+ + Malonyl-[acyl-carrier protein] => 4-methyl-3-oxo-hexanoyl-ACP + acyl carrier protein + CO2 | cytosol | - | 393126.8.peg.2291 and 393126.8.peg.2290 | -
4-methyl-3-oxo-hexanoyl-ACPNADP+ oxidoreductase | 4-methyl-3-oxo-hexanoyl-ACP + H+ + NADPH <=> 4-methyl-3-hydroxy-hexanoyl-ACP + NADP+ | cytosol | - | 393126.8.peg.350 or 393126.8.peg.1470 or 393126.8.peg.1893 | -
4-methyl-3-hydroxy-hexanoyl-ACP hydro-lyase | 4-methyl-3-hydroxy-hexanoyl-ACP => 4-methyl-trans-hex-2-enoyl-ACP + H2O | cytosol | - | 393126.8.peg.2614 | -
4mthex2eACP[c][e]:nad[c]P+ oxidoreductase (A-specific) | 4-methyl-trans-hex-2-enoyl-ACP + H+ + NADPH => 4-methyl-hexanoyl-ACP + NADP+ | cytosol | - | 393126.8.peg.1771 | -
4-methyl-hexanoyl-ACPmalonyl-[acyl-carrier-protein] C-acyltransferase (decarboxylating) | 4-methyl-hexanoyl-ACP + H+ + Malonyl-[acyl-carrier protein] => 6-methyl-3-oxo-octanoyl-ACP + acyl carrier protein + CO2 | cytosol | - | 393126.8.peg.2291 and 393126.8.peg.2290 | -
6-methyl-3-oxo-octanoyl-ACPNADP+ oxidoreductase | 6-methyl-3-oxo-octanoyl-ACP + H+ + NADPH <=> 6-methyl-3-hydroxy-octanoyl-ACP + NADP+ | cytosol | - | 393126.8.peg.350 or 393126.8.peg.1470 or 393126.8.peg.1893 | -
6-methyl-3-hydroxy-octanoyl-ACP hydro-lyase | 6-methyl-3-hydroxy-octanoyl-ACP => 6-methyl-trans-oct-2-enoyl-ACP + H2O | cytosol | - | 393126.8.peg.2614 | -
6mtoct2eACP[c][e]:nad[c]P+ oxidoreductase (A-specific) | 6-methyl-trans-oct-2-enoyl-ACP + H+ + NADPH => 6-methyl-octanoyl-ACP + NADP+ | cytosol | - | 393126.8.peg.1771 | -
6-methyl-octanoyl-ACPmalonyl-[acyl-carrier-protein] C-acyltransferase (decarboxylating) | 6-methyl-octanoyl-ACP + H+ + Malonyl-[acyl-carrier protein] => 8-methyl-3-oxo-decanoyl-ACP + acyl carrier protein + CO2 | cytosol | - | 393126.8.peg.2291 and 393126.8.peg.2290 | -
8-methyl-3-oxo-decanoyl-ACPNADP+ oxidoreductase | 8-methyl-3-oxo-decanoyl-ACP + H+ + NADPH <=> 8-methyl-3-hydroxy-decanoyl-ACP + NADP+ | cytosol | - | 393126.8.peg.350 or 393126.8.peg.1470 or 393126.8.peg.1893 | -
8-methyl-3-hydroxy-decanoyl-ACP hydro-lyase | 8-methyl-3-hydroxy-decanoyl-ACP => 8-methyl-trans-dec-2-enoyl-ACP + H2O | cytosol | - | 393126.8.peg.2614 | -
8mtdec2eACP[c][e]:nad[c]P+ oxidoreductase (A-specific) | 8-methyl-trans-dec-2-enoyl-ACP + H+ + NADPH => 8-methyl-decanoyl-ACP + NADP+ | cytosol | - | 393126.8.peg.1771 | -
8-methyl-decanoyl-ACPmalonyl-[acyl-carrier-protein] C-acyltransferase (decarboxylating) | 8-methyl-decanoyl-ACP + H+ + Malonyl-[acyl-carrier protein] => 10-methyl-3-oxo-dodecanoyl-ACP + acyl carrier protein + CO2 | cytosol | - | 393126.8.peg.2291 and 393126.8.peg.2290 | -
10-methyl-3-oxo-dodecanoyl-ACPNADP+ oxidoreductase | 10-methyl-3-oxo-dodecanoyl-ACP + H+ + NADPH <=> 10-methyl-3-hydroxy-dodecanoyl-ACP + NADP+ | cytosol | - | 393126.8.peg.350 or 393126.8.peg.1470 or 393126.8.peg.1893 | -
10-methyl-3-hydroxy-dodecanoyl-ACP hydro-lyase | 10-methyl-3-hydroxy-dodecanoyl-ACP => 10-methyl-trans-dodec-2-enoyl-ACP + H2O | cytosol | - | 393126.8.peg.2614 | -
10mtddec2eACP[c][e]:nad[c]P+ oxidoreductase (A-specific) | 10-methyl-trans-dodec-2-enoyl-ACP + H+ + NADPH => 10-methyl-dodecanoyl-ACP + NADP+ | cytosol | - | 393126.8.peg.1771 | -
10-methyl-dodecanoyl-ACPmalonyl-[acyl-carrier-protein] C-acyltransferase (decarboxylating) | 10-methyl-dodecanoyl-ACP + H+ + Malonyl-[acyl-carrier protein] => 12-methyl-3-oxo-tetra-decanoyl-ACP + acyl carrier protein + CO2 | cytosol | - | 393126.8.peg.2291 and 393126.8.peg.2290 | -
12-methyl-3-oxo-tetra-decanoyl-ACPNADP+ oxidoreductase | 12-methyl-3-oxo-tetra-decanoyl-ACP + H+ + NADPH <=> 12-methyl-3-hydroxy-tetra-decanoyl-ACP + NADP+ | cytosol | - | 393126.8.peg.350 or 393126.8.peg.1470 or 393126.8.peg.1893 | -
12-methyl-3-hydroxy-tetra-decanoyl-ACP hydro-lyase | 12-methyl-3-hydroxy-tetra-decanoyl-ACP => 12-methyl-trans-tetra-dec-2-enoyl-ACP + H2O | cytosol | - | 393126.8.peg.2614 | -
12mtmrs2eACP[c][e]:nad[c]P+ oxidoreductase (A-specific) | 12-methyl-trans-tetra-dec-2-enoyl-ACP + H+ + NADPH => 12-methyl-tetra-decanoyl-ACP + NADP+ | cytosol | - | 393126.8.peg.1771 | -
12-methyl-tetra-decanoyl-ACPmalonyl-[acyl-carrier-protein] C-acyltransferase (decarboxylating) | 12-methyl-tetra-decanoyl-ACP + H+ + Malonyl-[acyl-carrier protein] => 14-methyl-3-oxo-hexa-decanoyl-ACP + acyl carrier protein + CO2 | cytosol | - | 393126.8.peg.2291 and 393126.8.peg.2290 | -
14-methyl-3-oxo-hexa-decanoyl-ACPNADP+ oxidoreductase | 14-methyl-3-oxo-hexa-decanoyl-ACP + H+ + NADPH <=> 14-methyl-3-hydroxy-hexa-decanoyl-ACP + NADP+ | cytosol | - | 393126.8.peg.350 or 393126.8.peg.1470 or 393126.8.peg.1893 | -
14-methyl-3-hydroxy-hexa-decanoyl-ACP hydro-lyase | 14-methyl-3-hydroxy-hexa-decanoyl-ACP => 14-methyl-trans-hexa-dec-2-enoyl-ACP + H2O | cytosol | - | 393126.8.peg.2614 | -
14mtpalm2eACP[c][e]:nad[c]P+ oxidoreductase (A-specific) | 14-methyl-trans-hexa-dec-2-enoyl-ACP + H+ + NADPH => 14-methyl-hexa-decanoyl-ACP + NADP+ | cytosol | - | 393126.8.peg.1771 | -
14-methyl-trans-hexa-dec-2-enoyl-ACPNAD+ oxidoreductase (A-specific) | 14-methyl-trans-hexa-dec-2-enoyl-ACP + H+ + NADH => 14-methyl-hexa-decanoyl-ACP + NAD+ | cytosol | - | 393126.8.peg.997 | -
12-methyl-trans-tetra-dec-2-enoyl-ACPNAD+ oxidoreductase (A-specific) | 12-methyl-trans-tetra-dec-2-enoyl-ACP + H+ + NADH => 12-methyl-tetra-decanoyl-ACP + NAD+ | cytosol | - | 393126.8.peg.997 | -
10-methyl-trans-dodec-2-enoyl-ACPNAD+ oxidoreductase (A-specific) | 10-methyl-trans-dodec-2-enoyl-ACP + H+ + NADH => 10-methyl-dodecanoyl-ACP + NAD+ | cytosol | - | 393126.8.peg.997 | -
8-methyl-trans-dec-2-enoyl-ACPNAD+ oxidoreductase (A-specific) | 8-methyl-trans-dec-2-enoyl-ACP + H+ + NADH => 8-methyl-decanoyl-ACP + NAD+ | cytosol | - | 393126.8.peg.997 | -
6-methyl-trans-oct-2-enoyl-ACPNAD+ oxidoreductase (A-specific) | 6-methyl-trans-oct-2-enoyl-ACP + H+ + NADH => 6-methyl-octanoyl-ACP + NAD+ | cytosol | - | 393126.8.peg.997 | -
4-methyl-trans-hex-2-enoyl-ACPNAD+ oxidoreductase (A-specific) | 4-methyl-trans-hex-2-enoyl-ACP + H+ + NADH => 4-methyl-hexanoyl-ACP + NAD+ | cytosol | - | 393126.8.peg.997 | -
fatty-acid--CoA ligase (tetradecanoate) | ATP + CoA + tetradecanoate (n-C14:0) <=> AMP + Diphosphate + Tetradecanoyl-CoA (n-C14:0CoA) | cytosol | - | 393126.8.peg.360 | -
fatty-acid--CoA ligase (hexadecanoate) | ATP + CoA + Hexadecanoate (n-C16:0) <=> AMP + Palmitoyl-CoA (n-C16:0CoA) + Diphosphate | cytosol | 6.2.1.3 | 393126.8.peg.360 | -
Fatty-Acid- Coenzyme A Ligase (Hexadecenoate) | ATP + CoA + Hexadecenoate (n-C16:1) <=> AMP + Hexadecenoyl-CoA (n-C16:1CoA) + Diphosphate | cytosol | - | 393126.8.peg.360 | -
fatty-acid--CoA ligase (octadecanoate) | ATP + CoA + octadecanoate (n-C18:0) <=> AMP + Diphosphate + Stearoyl-CoA (n-C18:0CoA) | cytosol | 6.2.1.3 | 393126.8.peg.360 | -
fatty-acid--CoA ligase (octadecenoate) | ATP + CoA + octadecenoate (n-C18:1) <=> AMP + Octadecenoyl-CoA (n-C18:1CoA) + Diphosphate | cytosol | - | 393126.8.peg.360 | -
fatty-acid--CoA ligase (ANTEISO15) | ATP + CoA + Fatty acid (Anteiso-C15:0) <=> fa4coa,Anteiso-C15:0 CoA Anteisopentadecanoyl-CoA + AMP + Diphosphate | cytosol | - | 393126.8.peg.360 | -
fatty-acid--CoA ligase (ANTEISO17) | ATP + CoA + Fatty acid (Anteiso-C17:0) <=> fa12coa,Anteiso-C17:0 CoA Anteisoheptadecanoyl-CoA + AMP + Diphosphate | cytosol | - | 393126.8.peg.360 | -
fatty-acid--CoA ligase (ISO14) | ATP + CoA + Fatty acid (Iso-C14:0) <=> AMP + fa1coa,Iso-C14:0 CoA Isotetradecanoyl-CoA + Diphosphate | cytosol | - | 393126.8.peg.360 | -
fatty-acid--CoA ligase (ISO15) | ATP + CoA + Fatty acid (Iso-C15:0) <=> AMP + fa3coa,Iso-C15:0 CoA Isopentadecanoyl-CoA + Diphosphate | cytosol | - | 393126.8.peg.360 | -
fatty-acid--CoA ligase (ISO16) | ATP + CoA + Fatty acid (iso-C16:0) <=> AMP + fa6coa,Iso-C16:0 CoA Isohexadecanoyl-CoA + Diphosphate | cytosol | - | 393126.8.peg.360 | -
fatty-acid--CoA ligase (ISO17) | ATP + CoA + Fatty acid (Iso-C17:0) <=> AMP + fa11coa, Iso-C17:0 CoA Isoheptadecanoyl-CoA + Diphosphate | cytosol | - | 393126.8.peg.360 | -
beta-ketoacyl-ACP synthase | Acetyl-ACP + H+ + Malonyl-[acyl-carrier protein] => acyl carrier protein + Acetoacetyl-ACP + CO2 | cytosol | 2.3.1.-, 2.3.1.179, 2.3.1.180 | 393126.8.peg.2291 and 393126.8.peg.2290 | -
3-oxoacyl-[acyl-carrier-protein] reductase (n-C4:0) | Acetoacetyl-ACP + H+ + NADPH <=> (3R)-3-Hydroxyacyl-[acyl-carrier protein] + NADP+ | cytosol | 1.1.1.100 | 393126.8.peg.350 or 393126.8.peg.1470 or 393126.8.peg.1893 | -
3-hydroxyacyl-[acyl-carrier-protein] dehydratase (n-C4:0) | (3R)-3-Hydroxyacyl-[acyl-carrier protein] => But-2-enoyl-[acyl-carrier protein] + H2O | cytosol | 4.2.1.58 | 393126.8.peg.2614 | -
enoyl-[acyl-carrier-protein] reductase (NADH) (n-C4:0) | But-2-enoyl-[acyl-carrier protein] + H+ + NADH => Butyryl-ACP (n-C4:0ACP) + NAD+ | cytosol | 2.3.1.- | 393126.8.peg.997 | -
3-oxoacyl-[acyl-carrier-protein] synthase (n-C6:0) | Butyryl-ACP (n-C4:0ACP) + H+ + Malonyl-[acyl-carrier protein] => 3-Oxohexanoyl-[acyl-carrier protein] + acyl carrier protein + CO2 | cytosol | 2.3.1.86 | 393126.8.peg.2291 and 393126.8.peg.2290 | -
3-oxoacyl-[acyl-carrier-protein] reductase (n-C6:0) | 3-Oxohexanoyl-[acyl-carrier protein] + H+ + NADPH <=> (R)-3-Hydroxyhexanoyl-[acyl-carrier protein] + NADP+ | cytosol | 1.1.1.100, 2.3.1.-, 2.3.1.85 | 393126.8.peg.350 or 393126.8.peg.1470 or 393126.8.peg.1893 | -
3-hydroxyacyl-[acyl-carrier-protein] dehydratase (n-C6:0) | (R)-3-Hydroxyhexanoyl-[acyl-carrier protein] => H2O + trans-Hex-2-enoyl-[acyl-carrier protein] | cytosol | 2.3.1.-, 2.3.1.85, 2.3.1.86 | 393126.8.peg.2614 | -
enoyl-[acyl-carrier-protein] reductase (NADH) (n-C6:0) | H+ + NADH + trans-Hex-2-enoyl-[acyl-carrier protein] => Hexanoyl-ACP (n-C6:0ACP) + NAD+ | cytosol | 2.3.1.- | 393126.8.peg.997 | -
3-oxoacyl-[acyl-carrier-protein] synthase (n-C8:0) | H+ + Hexanoyl-ACP (n-C6:0ACP) + Malonyl-[acyl-carrier protein] => 3-Oxooctanoyl-[acyl-carrier protein] + acyl carrier protein + CO2 | cytosol | 2.3.1.86 | 393126.8.peg.2291 and 393126.8.peg.2290 | -
3-oxoacyl-[acyl-carrier-protein] reductase (n-C8:0) | 3-Oxooctanoyl-[acyl-carrier protein] + H+ + NADPH <=> (R)-3-Hydroxyoctanoyl-[acyl-carrier protein] + NADP+ | cytosol | 1.1.1.100, 2.3.1.-, 2.3.1.85 | 393126.8.peg.350 or 393126.8.peg.1470 or 393126.8.peg.1893 | -
3-hydroxyacyl-[acyl-carrier-protein] dehydratase (n-C8:0) | (R)-3-Hydroxyoctanoyl-[acyl-carrier protein] => H2O + trans-Oct-2-enoyl-[acyl-carrier protein] | cytosol | 2.3.1.-, 2.3.1.85, 2.3.1.86 | 393126.8.peg.2614 | -
enoyl-[acyl-carrier-protein] reductase (NADH) (n-C8:0) | H+ + NADH + trans-Oct-2-enoyl-[acyl-carrier protein] => NAD+ + Octanoyl-ACP (n-C8:0ACP) | cytosol | 2.3.1.- | 393126.8.peg.997 | -
3-oxoacyl-[acyl-carrier-protein] synthase (n-C10:0) | H+ + Malonyl-[acyl-carrier protein] + Octanoyl-ACP (n-C8:0ACP) => 3-Oxodecanoyl-[acyl-carrier protein] + acyl carrier protein + CO2 | cytosol | 2.3.1.86 | 393126.8.peg.2291 and 393126.8.peg.2290 | -
3-oxoacyl-[acyl-carrier-protein] reductase (n-C10:0) | 3-Oxodecanoyl-[acyl-carrier protein] + H+ + NADPH <=> (R)-3-Hydroxydecanoyl-[acyl-carrier protein] + NADP+ | cytosol | 1.1.1.100, 2.3.1.-, 2.3.1.85 | 393126.8.peg.350 or 393126.8.peg.1470 or 393126.8.peg.1893 | -
3-hydroxyacyl-[acyl-carrier-protein] dehydratase (n-C10:0) | (R)-3-Hydroxydecanoyl-[acyl-carrier protein] => H2O + trans-Dec-2-enoyl-[acyl-carrier protein] | cytosol | 2.3.1.-, 2.3.1.85, 2.3.1.86 | 393126.8.peg.2614 | -
enoyl-[acyl-carrier-protein] reductase (NADH) (n-C10:0) | H+ + NADH + trans-Dec-2-enoyl-[acyl-carrier protein] => Decanoyl-ACP (n-C10:0ACP) + NAD+ | cytosol | 2.3.1.- | 393126.8.peg.997 | -
3-oxoacyl-[acyl-carrier-protein] synthase (n-C12:0) | Decanoyl-ACP (n-C10:0ACP) + H+ + Malonyl-[acyl-carrier protein] => 3-Oxododecanoyl-[acyl-carrier protein] + acyl carrier protein + CO2 | cytosol | 2.3.1.86 | 393126.8.peg.2291 and 393126.8.peg.2290 | -
3-oxoacyl-[acyl-carrier-protein] reductase (n-C12:0) | 3-Oxododecanoyl-[acyl-carrier protein] + H+ + NADPH <=> (R)-3-Hydroxydodecanoyl-[acyl-carrier protein] + NADP+ | cytosol | 1.1.1.100, 2.3.1.-, 2.3.1.85 | 393126.8.peg.350 or 393126.8.peg.1470 or 393126.8.peg.1893 | -
3-hydroxyacyl-[acyl-carrier-protein] dehydratase (n-C12:0) | (R)-3-Hydroxydodecanoyl-[acyl-carrier protein] => H2O + trans-Dodec-2-enoyl-[acyl-carrier protein] | cytosol | 2.3.1.-, 2.3.1.85, 2.3.1.86 | 393126.8.peg.2614 | -
enoyl-[acyl-carrier-protein] reductase (NADH) (n-C12:0) | H+ + NADH + trans-Dodec-2-enoyl-[acyl-carrier protein] => Dodecanoyl-ACP (n-C12:0ACP) + NAD+ | cytosol | 2.3.1.- | 393126.8.peg.997 | -
enoyl-[acyl-carrier-protein] reductase (NADPH) (n-C12:0) | H+ + NADPH + trans-Dodec-2-enoyl-[acyl-carrier protein] => Dodecanoyl-ACP (n-C12:0ACP) + NADP+ | cytosol | 2.3.1.86 | 393126.8.peg.1771 | -
enoyl-[acyl-carrier-protein] reductase (NADPH) (n-C10:0) | H+ + NADPH + trans-Dec-2-enoyl-[acyl-carrier protein] => Decanoyl-ACP (n-C10:0ACP) + NADP+ | cytosol | 2.3.1.86 | 393126.8.peg.1771 | -
enoyl-[acyl-carrier-protein] reductase (NADPH) (n-C8:0) | H+ + NADPH + trans-Oct-2-enoyl-[acyl-carrier protein] => NADP+ + Octanoyl-ACP (n-C8:0ACP) | cytosol | 2.3.1.86 | 393126.8.peg.1771 | -
enoyl-[acyl-carrier-protein] reductase (NADPH) (n-C6:0) | H+ + NADPH + trans-Hex-2-enoyl-[acyl-carrier protein] => Hexanoyl-ACP (n-C6:0ACP) + NADP+ | cytosol | 2.3.1.86 | 393126.8.peg.1771 | -
enoyl-[acyl-carrier-protein] reductase (NADPH) (n-C4:0) | But-2-enoyl-[acyl-carrier protein] + H+ + NADPH => Butyryl-ACP (n-C4:0ACP) + NADP+ | cytosol | 2.3.1.86 | 393126.8.peg.1771 | -

Genes: 393126.8.peg.2614, 393126.8.peg.350, 393126.8.peg.1470, 393126.8.peg.1893, 393126.8.peg.2291, 393126.8.peg.2290, 393126.8.peg.997, 393126.8.peg.1771, 393126.8.peg.360

Subsystem: Fatty acid synthesis